A KEGG organism pathway
Organism: Lysobacter sp. CW239 (Prokaryotes > Bacteria > other Gammaproteobacteria > Lysobacter)
Derived from the reference map by orthology, which does not show that the pathway is active here.
Only part of this genome's gene assignments is listed here.

## Genes
* ppk1 (H2514_03835): polyphosphate kinase [K00937; EC 2.7.4.1]
* pnp (H2514_08305): polyribonucleotide nucleotidyltransferase [K00962; EC 2.7.7.8]
* pcnB (H2514_05350): poly(A) polymerase [K00970; EC 2.7.7.19]
* eno (H2514_03410): enolase 1/2/3 [K01689; EC 4.2.1.11]
* rho (H2514_00550): transcription termination factor Rho [K03628]
* recQ (H2514_02260): ATP-dependent DNA helicase RecQ [K03654; EC 5.6.2.4]
* hfq (H2514_03505): host factor-I protein [K03666]
* rhlB (H2514_00560): ATP-dependent RNA helicase RhlB [K03732; EC 5.6.2.7]
* dnaK (H2514_07370): molecular chaperone DnaK [K04043]
* groL (H2514_11155): chaperonin GroEL [K04077; EC 5.6.1.7]
* H2514_08970: DEAD/DEAH box helicase [K11927; EC 5.6.2.7]
* rnr (H2514_04595): ribonuclease R [K12573; EC 3.1.13.1]

This pathway is RNA degradation - Lysobacter sp. CW239.
KEGG pathway lyw03018
Class: Genetic Information Processing > Folding, sorting and degradation

The correct processing, quality control and turnover of cellular RNA molecules are critical to many aspects in the expression of genetic information. In eukaryotes, two major pathways of mRNA decay exist and both pathways are initiated by poly(A) shortening of the mRNA. In the 5' to 3' pathway, this is followed by decapping which then permits the 5' to 3' exonucleolytic degradation of transcripts. In the 3' to 5' pathway, the exosome, a large multisubunit complex, plays a key role. The exosome exists in archaeal cells, too. In bacteria, endoribonuclease E, a key enzyme involved in RNA decay and processing, organizes a protein complex called degradosome. RNase E or R interacts with the phosphate-dependent exoribonuclease polynucleotide phosphorylase, DEAD-box helicases, and additional factors in the RNA-degrading complex.
